A KEGG organism pathway
Organism: Paenibacillus polymyxa SC2 (Prokaryotes > Bacteria > Bacilli > Paenibacillus)
Genes are placed on KEGG's reference pathway by orthology. The organism may not use every step.

Reactions:
  L-Tyrosine => L-Tyrosyl-tRNA(Tyr). ATP + L-Tyrosine + tRNA(Tyr) <=> AMP + Diphosphate + L-Tyrosyl-tRNA(Tyr) (R02918, EC 6.1.1.1). Catalysed by tyrosyl-tRNA synthetase: tyrS (PPSC2_15595).
  L-Alanine => L-Alanyl-tRNA. ATP + L-Alanine + tRNA(Ala) <=> AMP + Diphosphate + L-Alanyl-tRNA (R03038, EC 6.1.1.7). Catalysed by alanyl-tRNA synthetase: alaS1 (PPSC2_19015), alaS3 (PPSC2_21930).
  L-Arginine => L-Arginyl-tRNA(Arg). ATP + L-Arginine + tRNA(Arg) <=> AMP + Diphosphate + L-Arginyl-tRNA(Arg) (R03646, EC 6.1.1.19). Catalysed by arginyl-tRNA synthetase: argS1 (PPSC2_00640), argS3 (PPSC2_10325).
  L-Asparagine => L-Asparaginyl-tRNA(Asn). ATP + L-Asparagine + tRNA(Asn) <=> AMP + Diphosphate + L-Asparaginyl-tRNA(Asn) (R03648, EC 6.1.1.22). Catalysed by asparaginyl-tRNA synthetase: asnS (PPSC2_14370).
  L-Asparaginyl-tRNA(Asn) => L-Aspartyl-tRNA(Asn). L-Asparaginyl-tRNA(Asn) + L-Glutamate + Orthophosphate + ADP <=> L-Aspartyl-tRNA(Asn) + L-Glutamine + ATP + H2O (R04212, EC 6.3.5.6). Catalysed by aspartyl-tRNA(Asn)/glutamyl-tRNA(Gln) amidotransferase subunit A: gatA3 (PPSC2_17275), gatA5 (PPSC2_21115); aspartyl-tRNA(Asn)/glutamyl-tRNA(Gln) amidotransferase subunit B: gatB (PPSC2_21110); aspartyl-tRNA(Asn)/glutamyl-tRNA(Gln) amidotransferase subunit C: gatC (PPSC2_21120).
  L-Cysteine => L-Cysteinyl-tRNA(Cys). ATP + L-Cysteine + tRNA(Cys) <=> AMP + Diphosphate + L-Cysteinyl-tRNA(Cys) (R03650, EC 6.1.1.16). Catalysed by cysteinyl-tRNA synthetase: cysS (PPSC2_22535).
  L-Glutamate => L-Glutamyl-tRNA(Gln). ATP + L-Glutamate + tRNA(Gln) <=> AMP + Diphosphate + L-Glutamyl-tRNA(Gln) (R03651, EC 6.1.1.24). Catalysed by nondiscriminating glutamyl-tRNA synthetase: gltX3 (PPSC2_22545).
  L-Glutamine => Glutaminyl-tRNA. ATP + L-Glutamine + tRNA(Gln) <=> AMP + Diphosphate + Glutaminyl-tRNA (R03652, EC 6.1.1.18). Catalysed by glutaminyl-tRNA synthetase: glnS (PPSC2_23450).
  Glutaminyl-tRNA => L-Glutamyl-tRNA(Gln). Glutaminyl-tRNA + L-Glutamate + Orthophosphate + ADP <=> L-Glutamyl-tRNA(Gln) + L-Glutamine + ATP + H2O (R03905, EC 6.3.5.7). Catalysed by aspartyl-tRNA(Asn)/glutamyl-tRNA(Gln) amidotransferase subunit A: gatA3, gatA5; aspartyl-tRNA(Asn)/glutamyl-tRNA(Gln) amidotransferase subunit B: gatB; aspartyl-tRNA(Asn)/glutamyl-tRNA(Gln) amidotransferase subunit C: gatC.
  Glycine => Glycyl-tRNA(Gly). ATP + Glycine + tRNA(Gly) <=> AMP + Diphosphate + Glycyl-tRNA(Gly) (R03654, EC 6.1.1.14). Catalysed by glycyl-tRNA synthetase alpha chain: glyQ (PPSC2_16830); glycyl-tRNA synthetase beta chain: glyS (PPSC2_16825).
  L-Histidine => L-Histidyl-tRNA(His). ATP + L-Histidine + tRNA(His) <=> AMP + Diphosphate + L-Histidyl-tRNA(His) (R03655, EC 6.1.1.21). Catalysed by histidyl-tRNA synthetase: hisS (PPSC2_19120).
  L-Isoleucine => L-Isoleucyl-tRNA(Ile). ATP + L-Isoleucine + tRNA(Ile) <=> AMP + Diphosphate + L-Isoleucyl-tRNA(Ile) (R03656, EC 6.1.1.5). Catalysed by isoleucyl-tRNA synthetase: ILS1 (PPSC2_16525).
  L-Leucine => L-Leucyl-tRNA. ATP + L-Leucine + tRNA(Leu) <=> AMP + Diphosphate + L-Leucyl-tRNA (R03657, EC 6.1.1.4). Catalysed by leucyl-tRNA synthetase: leuS (PPSC2_17100).
  L-Lysine => L-Lysyl-tRNA. ATP + L-Lysine + tRNA(Lys) <=> AMP + Diphosphate + L-Lysyl-tRNA (R03658, EC 6.1.1.6). Catalysed by lysyl-tRNA synthetase, class II: lysS (PPSC2_00370).
  L-Methionine => L-Methionyl-tRNA. ATP + L-Methionine + tRNA(Met) <=> AMP + Diphosphate + L-Methionyl-tRNA (R03659, EC 6.1.1.10). Catalysed by methionyl-tRNA synthetase: metS (PPSC2_15215).
  L-Methionyl-tRNA + 10-Formyltetrahydrofolate <=> Tetrahydrofolate + N-Formylmethionyl-tRNA (R03940, EC 2.1.2.9). Catalysed by methionyl-tRNA formyltransferase: fmt (PPSC2_15435).
  L-Phenylalanine => L-Phenylalanyl-tRNA(Phe). ATP + L-Phenylalanine + tRNA(Phe) <=> AMP + Diphosphate + L-Phenylalanyl-tRNA(Phe) (R03660, EC 6.1.1.20). Catalysed by phenylalanyl-tRNA synthetase alpha chain: pheS (PPSC2_07130); phenylalanyl-tRNA synthetase beta chain: pheT (PPSC2_07135).
  L-Proline => L-Prolyl-tRNA(Pro). ATP + L-Proline + tRNA(Pro) <=> AMP + Diphosphate + L-Prolyl-tRNA(Pro) (R03661, EC 6.1.1.15). Catalysed by prolyl-tRNA synthetase: proS1 (PPSC2_10070), proS3 (PPSC2_11540).
  L-Serine => L-Seryl-tRNA(Ser). ATP + L-Serine + tRNA(Ser) <=> AMP + Diphosphate + L-Seryl-tRNA(Ser) (R03662, EC 6.1.1.11). Catalysed by seryl-tRNA synthetase: serS1 (PPSC2_00460), serS3 (PPSC2_24560).
  L-Threonine => L-Threonyl-tRNA(Thr). ATP + L-Threonine + tRNA(Thr) <=> AMP + Diphosphate + L-Threonyl-tRNA(Thr) (R03663, EC 6.1.1.3). Catalysed by threonyl-tRNA synthetase: thrS (PPSC2_03015).
  L-Tryptophan => L-Tryptophanyl-tRNA(Trp). ATP + L-Tryptophan + tRNA(Trp) <=> AMP + Diphosphate + L-Tryptophanyl-tRNA(Trp) (R03664, EC 6.1.1.2). Catalysed by tryptophanyl-tRNA synthetase: trpS (PPSC2_20610).
  L-Valine => L-Valyl-tRNA(Val). ATP + L-Valine + tRNA(Val) <=> AMP + Diphosphate + L-Valyl-tRNA(Val) (R03665, EC 6.1.1.9). Catalysed by valyl-tRNA synthetase: valS (PPSC2_19435), PPSC2_27930.
  L-Aspartate => L-Aspartyl-tRNA(Asp). tRNA(Asp) + L-Aspartate + ATP <=> L-Aspartyl-tRNA(Asp) + Diphosphate + AMP (R05577, EC 6.1.1.12). Catalysed by aspartyl-tRNA synthetase: aspS1 (PPSC2_15845), aspS3 (PPSC2_19115).
  L-Glutamate => L-Glutamyl-tRNA(Glu). tRNA(Glu) + L-Glutamate + ATP <=> L-Glutamyl-tRNA(Glu) + Diphosphate + AMP (R05578, EC 6.1.1.17, 6.1.1.24). Catalysed by glutamyl-tRNA synthetase: gltX1 (PPSC2_10565); nondiscriminating glutamyl-tRNA synthetase: gltX3.
  L-Serine => L-Seryl-tRNA(Sec). ATP + L-Serine + tRNA(Sec) <=> AMP + Diphosphate + L-Seryl-tRNA(Sec) (R08218, EC 6.1.1.11). Catalysed by seryl-tRNA synthetase: serS1, serS3.

Other genes on the map:
  PPSC2_00760: tRNA-Ala [K14218]
  PPSC2_01965: tRNA-Ala [K14218]
  PPSC2_02530: tRNA-Ala [K14218]
  PPSC2_08385: tRNA-Ala [K14218]
  PPSC2_22215: tRNA-Ala [K14218]
  PPSC2_22615: tRNA-Ala [K14218]
  PPSC2_25695: tRNA-Ala [K14218]
  PPSC2_00940: tRNA-Arg [K14219]
  PPSC2_02050: tRNA-Arg [K14219]
  PPSC2_02595: tRNA-Arg [K14219]
  PPSC2_19250: tRNA-Arg [K14219]
  PPSC2_19535: tRNA-Arg [K14219]
  PPSC2_19740: tRNA-Arg [K14219]
  PPSC2_22160: tRNA-Arg [K14219]
  PPSC2_25670: tRNA-Arg [K14219]
  PPSC2_25700: tRNA-Arg [K14219]
  PPSC2_25795: tRNA-Arg [K14219]
  PPSC2_01970: tRNA-Asn [K14220]
  PPSC2_02535: tRNA-Asn [K14220]
  PPSC2_06330: tRNA-Asn [K14220]
  PPSC2_19290: tRNA-Asn [K14220]
  PPSC2_21065: tRNA-Asn [K14220]
  PPSC2_22200: tRNA-Asn [K14220]
  PPSC2_25620: tRNA-Asn [K14220]
  PPSC2_25645: tRNA-Asn [K14220]
  PPSC2_25715: tRNA-Asn [K14220]
  PPSC2_00790: tRNA-Asp [K14221]
  PPSC2_02000: tRNA-Asp [K14221]
  PPSC2_02560: tRNA-Asp [K14221]
  PPSC2_19265: tRNA-Asp [K14221]
  PPSC2_21040: tRNA-Asp [K14221]
  PPSC2_25610: tRNA-Asp [K14221]
  PPSC2_25725: tRNA-Asp [K14221]
  PPSC2_02045: tRNA-Cys [K14222]
  PPSC2_21000: tRNA-Cys [K14222]
  PPSC2_25570: tRNA-Cys [K14222]
  PPSC2_02025: tRNA-Gln [K14223]
  PPSC2_02575: tRNA-Gln [K14223]
  PPSC2_21010: tRNA-Gln [K14223]
  PPSC2_22180: tRNA-Gln [K14223]
  PPSC2_25600: tRNA-Gln [K14223]
  PPSC2_25635: tRNA-Gln [K14223]
  PPSC2_01985: tRNA-Glu [K14224]
  PPSC2_02545: tRNA-Glu [K14224]
  PPSC2_06350: tRNA-Glu [K14224]
  PPSC2_19280: tRNA-Glu [K14224]
  PPSC2_21055: tRNA-Glu [K14224]
  PPSC2_22190: tRNA-Glu [K14224]
  PPSC2_25575: tRNA-Glu [K14224]
  PPSC2_25655: tRNA-Glu [K14224]
  PPSC2_02040: tRNA-Gly [K14225]
  PPSC2_02060: tRNA-Gly [K14225]
  PPSC2_02590: tRNA-Gly [K14225]
  PPSC2_02610: tRNA-Gly [K14225]
  PPSC2_07115: tRNA-Gly [K14225]
  PPSC2_19255: tRNA-Gly [K14225]
  PPSC2_21005: tRNA-Gly [K14225]
  PPSC2_22150: tRNA-Gly [K14225]
  PPSC2_22165: tRNA-Gly [K14225]
  PPSC2_25615: tRNA-Gly [K14225]
  PPSC2_25660: tRNA-Gly [K14225]
  PPSC2_25740: tRNA-Gly [K14225]
  PPSC2_27255: tRNA-Gly [K14225]
  PPSC2_02020: tRNA-His [K14226]
  PPSC2_21015: tRNA-His [K14226]
  PPSC2_25605: tRNA-His [K14226]
  PPSC2_00755: tRNA-Ile [K14227]
  PPSC2_01960: tRNA-Ile [K14227]
  PPSC2_22220: tRNA-Ile [K14227]
  PPSC2_25630: tRNA-Ile [K14227]
  PPSC2_25685: tRNA-Ile [K14227]
  PPSC2_25710: tRNA-Ile [K14227]
  PPSC2_25810: tRNA-Ile [K14227]
  PPSC2_02035: tRNA-Leu [K14228]
  PPSC2_02585: tRNA-Leu [K14228]
  PPSC2_02600: tRNA-Leu [K14228]
  PPSC2_06360: tRNA-Leu [K14228]
  PPSC2_06390: tRNA-Leu [K14228]
  PPSC2_08720: tRNA-Leu [K14228]
  PPSC2_09135: tRNA-Leu [K14228]
  PPSC2_15955: tRNA-Leu [K14228]
  PPSC2_19245: tRNA-Leu [K14228]
  PPSC2_20995: tRNA-Leu [K14228]
  PPSC2_22170: tRNA-Leu [K14228]
  PPSC2_25580: tRNA-Leu [K14228]
  PPSC2_25680: tRNA-Leu [K14228]
  PPSC2_25705: tRNA-Leu [K14228]
  PPSC2_25760: tRNA-Leu [K14228]
  PPSC2_25830: tRNA-Leu [K14228]
  PPSC2_27290: tRNA-Leu [K14228]
  PPSC2_00805: tRNA-Lys [K14229]
  PPSC2_02030: tRNA-Lys [K14229]
  PPSC2_02580: tRNA-Lys [K14229]
  PPSC2_06355: tRNA-Lys [K14229]
  PPSC2_08390: tRNA-Lys [K14229]
  PPSC2_19260: tRNA-Lys [K14229]
  PPSC2_22175: tRNA-Lys [K14229]
  PPSC2_25735: tRNA-Lys [K14229]
  PPSC2_00775: tRNA-Met [K14230]
  PPSC2_01975: tRNA-Met [K14230]
  PPSC2_01995: tRNA-Met [K14230]
  PPSC2_02555: tRNA-Met [K14230]
  PPSC2_16110: tRNA-Met [K14230]
  PPSC2_16465: tRNA-Met [K14230]
  PPSC2_19270: tRNA-Met [K14230]
  PPSC2_21045: tRNA-Met [K14230]
  PPSC2_25640: tRNA-Met [K14230]
  PPSC2_25690: tRNA-Met [K14230]
  PPSC2_00795: tRNA-Phe [K14231]
  PPSC2_02005: tRNA-Phe [K14231]
  PPSC2_21035: tRNA-Phe [K14231]
  PPSC2_25665: tRNA-Phe [K14231]
  PPSC2_25745: tRNA-Phe [K14231]
  PPSC2_02055: tRNA-Pro [K14232]
  PPSC2_02605: tRNA-Pro [K14232]
  PPSC2_06955: tRNA-Pro [K14232]
  PPSC2_19240: tRNA-Pro [K14232]
  PPSC2_22155: tRNA-Pro [K14232]
  PPSC2_25585: tRNA-Pro [K14232]
  PPSC2_25675: tRNA-Pro [K14232]
  PPSC2_00465: tRNA-Ser [K14233]
  PPSC2_00770: tRNA-Ser [K14233]
  PPSC2_01980: tRNA-Ser [K14233]
  PPSC2_02540: tRNA-Ser [K14233]
  PPSC2_06335: tRNA-Ser [K14233]
  PPSC2_19285: tRNA-Ser [K14233]
  PPSC2_21060: tRNA-Ser [K14233]
  PPSC2_25450: tRNA-Ser [K14233]
  PPSC2_25565: tRNA-Ser [K14233]
  PPSC2_25820: tRNA-Ser [K14233]
  PPSC2_25825: tRNA-Ser [K14233]
  PPSC2_25835: tRNA-Ser [K14233]
  PPSC2_25840: tRNA-Ser [K14233]
  PPSC2_27275: tRNA-Ser [K14233]
  PPSC2_00785: tRNA-Thr [K14234]
  PPSC2_02010: tRNA-Thr [K14234]
  PPSC2_02565: tRNA-Thr [K14234]
  PPSC2_02715: tRNA-Thr [K14234]
  PPSC2_21030: tRNA-Thr [K14234]
  PPSC2_22195: tRNA-Thr [K14234]
  PPSC2_25750: tRNA-Thr [K14234]
  PPSC2_25765: tRNA-Thr [K14234]
  PPSC2_25780: tRNA-Thr [K14234]
  PPSC2_21020: tRNA-Trp [K14235]
  PPSC2_25590: tRNA-Trp [K14235]
  PPSC2_25650: tRNA-Trp [K14235]
  PPSC2_25720: tRNA-Trp [K14235]
  PPSC2_00800: tRNA-Tyr [K14236]
  PPSC2_02015: tRNA-Tyr [K14236]
  PPSC2_02570: tRNA-Tyr [K14236]
  PPSC2_21025: tRNA-Tyr [K14236]
  PPSC2_25595: tRNA-Tyr [K14236]
  PPSC2_25625: tRNA-Tyr [K14236]
  PPSC2_00780: tRNA-Val [K14237]
  PPSC2_01990: tRNA-Val [K14237]
  PPSC2_02550: tRNA-Val [K14237]
  PPSC2_15720: tRNA-Val [K14237]
  PPSC2_19275: tRNA-Val [K14237]
  PPSC2_21050: tRNA-Val [K14237]
  PPSC2_22185: tRNA-Val [K14237]

Compounds on the reference map, across all species:
L-Glutamate; Glycine; L-Alanine; L-Lysine; L-Aspartate; L-Arginine; L-Glutamine; L-Serine; L-Methionine; L-Tryptophan; L-Phenylalanine; L-Tyrosine; L-Cysteine; Tetrahydrofolate; L-Leucine; L-Histidine; L-Proline; L-Asparagine; L-Valine; L-Threonine; 10-Formyltetrahydrofolate; L-Isoleucine; L-Alanyl-tRNA; O-Phospho-L-serine; L-Lysyl-tRNA; L-Leucyl-tRNA; L-Arginyl-tRNA(Arg); Glutaminyl-tRNA; Glycyl-tRNA(Gly); L-Methionyl-tRNA; L-Seryl-tRNA(Ser); L-Valyl-tRNA(Val); L-Prolyl-tRNA(Pro); L-Tyrosyl-tRNA(Tyr); L-Aspartyl-tRNA(Asp); L-Glutamyl-tRNA(Glu); L-Histidyl-tRNA(His); L-Threonyl-tRNA(Thr); L-Cysteinyl-tRNA(Cys); L-Isoleucyl-tRNA(Ile); N-Formylmethionyl-tRNA; L-Asparaginyl-tRNA(Asn); L-Phenylalanyl-tRNA(Phe); L-Tryptophanyl-tRNA(Trp); L-Glutamyl-tRNA(Gln); L-Aspartyl-tRNA(Asn); L-Seryl-tRNA(Sec); L-Selenocysteinyl-tRNA(Sec); L-Pyrrolysine; O-Phosphoseryl-tRNA(Sec); O-Phosphoseryl-tRNA(Cys); L-Pyrrolysyl-tRNA(Pyl)

This pathway is Aminoacyl-tRNA biosynthesis - Paenibacillus polymyxa SC2.
KEGG pathway ppm00970
Class: Genetic Information Processing > Translation

Related pathways:
  Alanine, aspartate and glutamate metabolism; Glycine, serine and threonine metabolism; Cysteine and methionine metabolism; Valine, leucine and isoleucine biosynthesis; Lysine biosynthesis; Arginine and proline metabolism; Histidine metabolism; Tryptophan metabolism; Phenylalanine, tyrosine and tryptophan biosynthesis
